One subsystem of KBase model GCF_000213805.1, a genome-scale metabolic model of Pseudomonas fulva 12-X: 15 reactions and 25 genes.
The model file names no subsystems; reactions are grouped by the subsystem or pathway that their identifiers have in BiGG, VMH, KEGG or MetaCyc, so a group may be only a fragment of its pathway.

reaction | equation | compartment | EC | gene rule | PMID
5-Amino-2-oxopentanoate:2-oxoglutarate aminotransferase | 2-Oxoglutarate + L-histidinol-phosphate <-> L-Glutamate + imidazole acetol-phosphate | cytosol | 2.6.1.9 | PSEFU_RS18320 and PSEFU_RS10085 | -
N-Formimino-L-glutamate formiminohydrolase | L-Glutamate + Formamide -> H2O + N-Formimino-L-glutamate | cytosol | 3.5.3.8 | PSEFU_RS17630 | -
1-(5-phospho-D-ribosyl)-ATP:diphosphate phospho-alpha-D-ribosyl-transferase | ATP + PRPP -> PPi + H+ + Phosphoribosyl-ATP | cytosol | 2.4.2.17 | PSEFU_RS18330 or PSEFU_RS20540 | -
Phosphoribosyl-ATP pyrophosphohydrolase | H2O + Phosphoribosyl-ATP -> PPi + 2 H+ + Phosphoribosyl-AMP | cytosol | 3.6.1.31 | PSEFU_RS21110 and PSEFU_RS21105 | -
1-(5-phospho-D-ribosyl)-AMP 1,6-hydrolase | H2O + Phosphoribosyl-AMP <-> phosphoribosylformiminoaicar-phosphate | cytosol | 3.5.4.19 | PSEFU_RS21110 and PSEFU_RS21105 | -
N-(5'-Phospho-D-ribosylformimino)-5-amino-1- (5''-phospho-D-ribosyl)-4-imidazolecarboxamide ketol-isomerase | H+ + phosphoribosylformiminoaicar-phosphate <-> phosphoribulosylformimino-AICAR-phosphate | cytosol | 5.3.1.16 | PSEFU_RS19620 | -
Imidazole-glycerol-3-phosphate synthase | L-Glutamine + phosphoribulosylformimino-AICAR-phosphate -> L-Glutamate + 2 H+ + D-erythro-imidazol-glycerol-phosphate + AICAR | cytosol | 2.4.2.-, 4.1.3.-, 4.3.2.10 | PSEFU_RS19630 and PSEFU_RS19615 | -
D-erythro-1-(Imidazol-4-yl)glycerol 3-phosphate hydro-lyase | D-erythro-imidazol-glycerol-phosphate -> H2O + imidazole acetol-phosphate | cytosol | 4.2.1.19 | PSEFU_RS19635 | -
L-Histidinol-phosphate phosphohydrolase | H2O + L-histidinol-phosphate -> Phosphate + L-Histidinol | cytosol | 3.1.3.15 | PSEFU_RS00065 | -
L-Histidinol:NAD+ oxidoreductase | NAD + L-Histidinol <-> NADH + H+ + L-Histidinal | cytosol | 1.1.1.23 | PSEFU_RS18325 | -
L-Histidinal:NAD+ oxidoreductase | H2O + NAD + L-Histidinal -> NADH + 2 H+ + L-Histidine | cytosol | 1.1.1.23 | PSEFU_RS18325 | -
L-histidine ammonia-lyase (urocanate-forming) | L-Histidine -> NH3 + Urocanate | cytosol | 4.3.1.3 | PSEFU_RS17645 | -
4,5-Dihydro-4-oxo-5-imidazolepropanoate hydro-lyase | H+ + 4-Imidazolone-5-propanoate <-> H2O + Urocanate | cytosol | 4.2.1.49 | PSEFU_RS17640 | -
4-imidazolone-5-propanoate amidohydrolase | H2O + H+ + 4-Imidazolone-5-propanoate -> N-Formimino-L-glutamate | cytosol | 3.5.2.7 | PSEFU_RS17625 | -
Imidazole acetaldehyde:NAD+ oxidoreductase | H2O + NAD + Imidazole acetaldehyde -> NADH + 2 H+ + 4-Imidazoleacetate | cytosol | 1.2.1.3 | PSEFU_RS05565 and PSEFU_RS10490 and PSEFU_RS00490 and PSEFU_RS11655 and PSEFU_RS05440 and PSEFU_RS10240 and PSEFU_RS07075 and PSEFU_RS03530 and PSEFU_RS11645 | -

Subsystem: Histidine metabolism